Nitrogen cycle - Streptomyces alboniger
KEGG pathway salw01310
Organism: Streptomyces alboniger (Prokaryotes > Bacteria > Actinomycetota > Streptomyces)
Derived from the reference map by orthology, which does not show that the pathway is active here.
Class: Pathway map

Dissimilatory nitrate reduction, nitrate => ammonia (module M00530, complete in this genome)
1) Nitrate => Nitrite. Nitrite + Acceptor + H2O <=> Nitrate + Reduced acceptor (R00798, EC 1.7.99.-). Catalysed by assimilatory nitrate reductase electron transfer subunit: CP975_11145; nitrate reductase / nitrite oxidoreductase, alpha subunit: CP975_30465; nitrate reductase / nitrite oxidoreductase, beta subunit: narH (CP975_30460); assimilatory nitrate reductase catalytic subunit: CP975_11080; nitrate reductase gamma subunit: narI (CP975_30450). Alternatively: Nitrate + Hydroquinone <=> Nitrite + Quinone + H2O (R09497, EC 1.7.5.1). Catalysed by nitrate reductase / nitrite oxidoreductase, alpha subunit: CP975_30465; nitrate reductase / nitrite oxidoreductase, beta subunit: narH; nitrate reductase gamma subunit: narI.
2) Nitrite => Ammonia. Ammonia + 3 NAD+ + 2 H2O <=> Nitrite + 3 NADH + 3 H+ (R00787, EC 1.7.1.15). Catalysed by nitrite reductase (NADH) large subunit: CP975_11150; nitrite reductase (NADH) small subunit: CP975_11155.

Modules complete in this genome
* Dissimilatory nitrate reduction, nitrate => ammonia (M00530)
